One subsystem of Cecum.out.p_ctg.gfa.seq.fa.len.circular.fa.085 (ParkinsonLab/ChickenGIT_modeling), a genome-scale metabolic model of an organism or community that the file does not name: 18 reactions and 8 genes.

reaction | equation | compartment | EC | gene rule | PMID
2-phospho-D-glycerate hydro-lyase (phosphoenolpyruvate-forming) | 2-Phospho-D-glycerate ⇌ H2O + Phosphoenolpyruvate | cytosol | 4.2.1.11 | Cecum_out_p_ctg_gfa_seq_fa_len_circular__69664_70872 | -
ATP:pyruvate 2-O-phosphotransferase | H+ + ADP + Phosphoenolpyruvate → ATP + Pyruvate | cytosol | 2.7.1.40 | Cecum_out_p_ctg_gfa_seq_fa_len_circular__1322053_1323465 or Cecum_out_p_ctg_gfa_seq_fa_len_circular__762416_761016 | -
GTP:pyruvate 2-O-phosphotransferase | H+ + Phosphoenolpyruvate + GDP → Pyruvate + GTP | cytosol | 2.7.1.40 | Cecum_out_p_ctg_gfa_seq_fa_len_circular__1322053_1323465 or Cecum_out_p_ctg_gfa_seq_fa_len_circular__762416_761016 | -
CTP:pyruvate 2-O-phosphotransferase | H+ + Phosphoenolpyruvate + CDP → Pyruvate + CTP | cytosol | 2.7.1.40 | Cecum_out_p_ctg_gfa_seq_fa_len_circular__1322053_1323465 or Cecum_out_p_ctg_gfa_seq_fa_len_circular__762416_761016 | -
UTP:pyruvate 2-O-phosphotransferase | H+ + Phosphoenolpyruvate + UDP → Pyruvate + UTP | cytosol | 2.7.1.40 | Cecum_out_p_ctg_gfa_seq_fa_len_circular__1322053_1323465 or Cecum_out_p_ctg_gfa_seq_fa_len_circular__762416_761016 | -
ITP:pyruvate 2-O-phosphotransferase | H+ + Phosphoenolpyruvate + IDP → Pyruvate + ITP | cytosol | 2.7.1.40 | Cecum_out_p_ctg_gfa_seq_fa_len_circular__1322053_1323465 or Cecum_out_p_ctg_gfa_seq_fa_len_circular__762416_761016 | -
dATP:pyruvate 2-O-phosphotransferase | H+ + Phosphoenolpyruvate + dADP → Pyruvate + dATP | cytosol | 2.7.1.40 | Cecum_out_p_ctg_gfa_seq_fa_len_circular__1322053_1323465 or Cecum_out_p_ctg_gfa_seq_fa_len_circular__762416_761016 | -
dGTP:pyruvate 2-O-phosphotransferase | H+ + Phosphoenolpyruvate + dGDP → Pyruvate + dGTP | cytosol | 2.7.1.40 | Cecum_out_p_ctg_gfa_seq_fa_len_circular__1322053_1323465 or Cecum_out_p_ctg_gfa_seq_fa_len_circular__762416_761016 | -
NTP:pyruvate O2-phosphotransferase | H+ + Phosphoenolpyruvate + NDP → Pyruvate + NTP | cytosol | 2.7.1.40 | Cecum_out_p_ctg_gfa_seq_fa_len_circular__1322053_1323465 or Cecum_out_p_ctg_gfa_seq_fa_len_circular__762416_761016 | -
D-fructose-1,6-bisphosphate D-glyceraldehyde-3-phosphate-lyase (glycerone-phosphate-forming) | D-fructose-1,6-bisphosphate ⇌ Glyceraldehyde3-phosphate + Glycerone-phosphate | cytosol | 4.1.2.13, 4.1.2.7 | Cecum_out_p_ctg_gfa_seq_fa_len_circular__1063244_1064089 | -
Sedoheptulose 1,7-bisphosphate D-glyceraldehyde-3-phosphate-lyase | Sedoheptulose 1,7-bisphosphate ⇌ D-Erythrose4-phosphate + Glycerone-phosphate | cytosol | 4.1.2.13, 4.1.2.7 | Cecum_out_p_ctg_gfa_seq_fa_len_circular__1063244_1064089 | -
D-Fructose 1-phosphate D-glyceraldehyde-3-phosphate-lyase | D-fructose-1-phosphate ⇌ D-Glyceraldehyde + Glycerone-phosphate | cytosol | 4.1.2.13, 4.1.2.7 | Cecum_out_p_ctg_gfa_seq_fa_len_circular__1063244_1064089 | -
beta-D-fructose-1,6-bisphosphate D-glyceraldehyde-3-phosphate-lyase (glycerone-phosphate-forming) | 1,6-di-O-phosphonato-beta-D-fructofuranose ⇌ Glyceraldehyde3-phosphate + Glycerone-phosphate | cytosol | 4.1.2.13, 4.1.2.7 | Cecum_out_p_ctg_gfa_seq_fa_len_circular__1063244_1064089 | -
D-glyceraldehyde 3-phosphate:NADP+ oxidoreductase | H2O + NADP + Glyceraldehyde3-phosphate → 2 H+ + NADPH + 3-Phosphoglycerate | cytosol | 1.2.1.9 | Cecum_out_p_ctg_gfa_seq_fa_len_circular__917470_916046 | -
ATP:3-phospho-D-glycerate 1-phosphotransferase | ATP + 3-Phosphoglycerate ⇌ ADP + 1,3-Bisphospho-D-glycerate | cytosol | 2.7.2.3 | Cecum_out_p_ctg_gfa_seq_fa_len_circular__880526_879345 | -
D-Glyceraldehyde-3-phosphate:NAD+ oxidoreductase(phosphorylating) | Phosphate + NAD + Glyceraldehyde3-phosphate ⇌ H+ + NADH + 1,3-Bisphospho-D-glycerate | cytosol | 1.2.1.12 | Cecum_out_p_ctg_gfa_seq_fa_len_circular__881794_880796 | -
2-Phospho-D-glycerate 2,3-phosphomutase | 2-Phospho-D-glycerate ⇌ 3-Phosphoglycerate | cytosol | 5.4.2.12 | Cecum_out_p_ctg_gfa_seq_fa_len_circular__244227_245723 | -
3-Phospho-D-erythronate hydro-lyase | 3-Phospho-D-erythronate ⇌ H2O + Phosphoenol-4-deoxy-3-tetrulosonate | cytosol | 4.2.1.11 | Cecum_out_p_ctg_gfa_seq_fa_len_circular__69664_70872 | -

Genes: Cecum_out_p_ctg_gfa_seq_fa_len_circular__1322053_1323465, Cecum_out_p_ctg_gfa_seq_fa_len_circular__762416_761016, Cecum_out_p_ctg_gfa_seq_fa_len_circular__69664_70872, Cecum_out_p_ctg_gfa_seq_fa_len_circular__917470_916046, Cecum_out_p_ctg_gfa_seq_fa_len_circular__881794_880796, Cecum_out_p_ctg_gfa_seq_fa_len_circular__1063244_1064089, Cecum_out_p_ctg_gfa_seq_fa_len_circular__880526_879345, Cecum_out_p_ctg_gfa_seq_fa_len_circular__244227_245723

Subsystem: glycolysis IV (plant cytosol)